One subsystem of AGORA2 Helicobacter pylori Hp P 8, a genome-scale metabolic model of Helicobacter pylori Hp P 8, version 2.01: 3 reactions and 4 genes.
Reactions are grouped by the subsystem they have in other AGORA2 strains.

- 4-Aminobutanal + H2O + NAD+ => 4-Aminobutanoate + 2 H+ + NADH in the cytoplasm. Aminobutyraldehyde Dehydrogenase (EC 1.2.1.-, 1.2.1.19, 1.2.1.3), encoded by AYS68_RS06075 or WP_000860905.1.
- L-aspartate + H+ => beta-alanine + CO2 in the cytoplasm. Aspartate 1-Decarboxylase (EC 4.1.1.11, 4.1.1.15), encoded by 992077.3.115.peg.
- Anserine + H2O <=> 3-Methylhistidine + beta-alanine in the cytoplasm. beta-Alanyl-N(pai)-methyl-L-histidine hydrolase, encoded by AYS68_RS02405.

Genes: AYS68_RS06075, WP_000860905.1, 992077.3.115.peg, AYS68_RS02405

Subsystem: Beta-alanine metabolism